Path2Models BMID000000141144: Tropane, piperidine and pyridine alkaloid biosynthesis
Organism: Pseudomonas fluorescens (strain Pf0-1)
6 reactions and 8 genes.
The model assigns no subsystems; reactions are grouped by the KEGG pathway of their KEGG reaction, so a group may be only a fragment of its pathway. Arrows are two-way because the pipeline did not curate directions.

1. L-Phenylalanine:2-oxoglutarate aminotransferase (MNXR32168_i), EC 2.6.1.1, 2.6.1.24, 2.6.1.42, 2.6.1.5, 2.6.1.57, 2.6.1.58, 2.6.1.60, 2.6.1.7, 2.6.1.9
   2-oxoglutarate + L-phenylalanine ⇌ keto-phenylpyruvate + L-glutamate  (intracellular)
   Genes: Pfl01_1497 or Pfl01_1874 or Pfl01_0872 or Pfl01_4075 or MetaCyc_GJBD_2951_MONOMER or MetaCyc_GJBD_1904_MONOMER or MetaCyc_GJBD_1520_MONOMER

2. L-phenylalanine:pyruvate aminotransferase (MNXR8072_i), EC 2.6.1.58
   pyruvate + L-phenylalanine ⇌ keto-phenylpyruvate + L-alanine zwitterion  (intracellular)
   Genes: Pfl01_0872 or Pfl01_1497 or Pfl01_1874 or Pfl01_4075

3. L-Lysine:NAD+ 6-oxidoreductase (deaminating) (MNXR7284_i), EC 1.4.1.18
   H2O + L-lysinium(1+) + NAD(+) ⇌ H(+) + NADH(2-) + NH4(+) + allysine zwitterion  (intracellular)

4. (S)-2-Amino-6-oxohexanoate hydro-lyase (spontaneous) (MNXR317_i), EC 1.4.1.18
   H(+) + H2O + L-1-piperideine-6-carboxylate ⇌ allysine zwitterion  (intracellular)

5. L-Pipecolate:NADP+ 2-oxidoreductase (MNXR22_i), EC 1.5.1.1, 1.5.1.21
   2 H(+) + NADPH + 1-piperideine-2-carboxylate ⇌ NADP(+) + L-pipecolate  (intracellular)
   Genes: MetaCyc_GJBD_2613_MONOMER

6. R04175 (MNXR732_i)
   H(+) + H2O + 1-piperideine-2-carboxylate ⇌ 6-amino-2-oxohexanoic acid zwitterion  (intracellular)

Genes: Pfl01_1497, Pfl01_1874, Pfl01_0872, Pfl01_4075, MetaCyc_GJBD_2951_MONOMER, MetaCyc_GJBD_1904_MONOMER, MetaCyc_GJBD_1520_MONOMER, MetaCyc_GJBD_2613_MONOMER